Pathway: Biosynthesis of cofactors - Methylocystis hydrogenophila (part 1 of 2)
KEGG pathway msc01240
Organism: Methylocystis hydrogenophila (Prokaryotes > Bacteria > Alphaproteobacteria > Methylocystis)
Genes are placed on KEGG's reference pathway by orthology. The organism may not use every step.
Class: Pathway map

Pyrimidine ribonucleotide biosynthesis, UMP => UDP/UTP,CDP/CTP (module M00052, complete in this genome)
1. UMP <=> UDP. ATP + UMP <=> ADP + UDP (R00158, EC 2.7.4.22). Catalysed by uridylate kinase: BN69_3136.
2. UDP <=> UTP. ATP + UDP <=> ADP + UTP (R00156, EC 2.7.4.6). Catalysed by nucleoside-diphosphate kinase: ndk (BN69_3514).
3. UTP => CTP. ATP + UTP + Ammonia <=> ADP + Orthophosphate + CTP (R00571, EC 6.3.4.2). Catalysed by CTP synthase: pyrG (BN69_2521). Alternatively: ATP + UTP + L-Glutamine + H2O <=> ADP + Orthophosphate + CTP + L-Glutamate (R00573, EC 6.3.4.2). Catalysed by CTP synthase: pyrG.
4. CTP <=> CDP. ATP + CDP <=> ADP + CTP (R00570, EC 2.7.4.6). Catalysed by nucleoside-diphosphate kinase: ndk.

NAD biosynthesis, aspartate => quinolinate => NAD (module M00115, complete in this genome)
1. L-Aspartate => Iminoaspartate. L-Aspartate + Oxygen <=> Iminoaspartate + Hydrogen peroxide (R00481, EC 1.4.3.16). Catalysed by L-aspartate oxidase: BN69_0371.
2. Iminoaspartate => Quinolinate. Quinolinate + 2 H2O + Orthophosphate <=> Iminoaspartate + Glycerone phosphate (R04292, EC 2.5.1.72). Catalysed by quinolinate synthase: nadA (BN69_0369).
3. Quinolinate => Nicotinate D-ribonucleotide. Nicotinate D-ribonucleotide + Diphosphate + CO2 <=> Quinolinate + 5-Phospho-alpha-D-ribose 1-diphosphate (R03348, EC 2.4.2.19). Catalysed by nicotinate-nucleotide pyrophosphorylase (carboxylating): BN69_0372.
4. Nicotinate D-ribonucleotide => Deamino-NAD+. ATP + Nicotinate D-ribonucleotide <=> Diphosphate + Deamino-NAD+ (R03005, EC 2.7.7.18). Catalysed by nicotinate-nucleotide adenylyltransferase: nadD (BN69_3402).
5. Deamino-NAD+ => NAD+. ATP + Deamino-NAD+ + L-Glutamine + H2O <=> AMP + Diphosphate + NAD+ + L-Glutamate (R00257, EC 6.3.5.1). Catalysed by NAD+ synthase (glutamine-hydrolysing): BN69_0461.

Coenzyme A biosynthesis, pantothenate => CoA (module M00120, complete in this genome)
1. Pantothenate => D-4'-Phosphopantothenate. ATP + Pantothenate <=> ADP + D-4'-Phosphopantothenate (R03018, EC 2.7.1.33). Catalysed by type I pantothenate kinase: coaA (BN69_0824).
2. D-4'-Phosphopantothenate => (R)-4'-Phosphopantothenoyl-L-cysteine. CTP + D-4'-Phosphopantothenate + L-Cysteine <=> CMP + Diphosphate + (R)-4'-Phosphopantothenoyl-L-cysteine (R04231, EC 6.3.2.5). Catalysed by phosphopantothenoylcysteine decarboxylase / phosphopantothenate---cysteine ligase: BN69_3662.
3. (R)-4'-Phosphopantothenoyl-L-cysteine => Pantetheine 4'-phosphate. (R)-4'-Phosphopantothenoyl-L-cysteine <=> Pantetheine 4'-phosphate + CO2 (R03269, EC 4.1.1.36). Catalysed by phosphopantothenoylcysteine decarboxylase / phosphopantothenate---cysteine ligase: BN69_3662.
4. Pantetheine 4'-phosphate => Dephospho-CoA. ATP + Pantetheine 4'-phosphate <=> Diphosphate + Dephospho-CoA (R03035, EC 2.7.7.3). Catalysed by pantetheine-phosphate adenylyltransferase: coaD (BN69_3594).
5. Dephospho-CoA => CoA. ATP + Dephospho-CoA <=> ADP + CoA (R00130, EC 2.7.1.24). Catalysed by dephospho-CoA kinase: BN69_2161.

Biotin biosynthesis, pimeloyl-ACP/CoA => biotin (module M00123, complete in this genome)
1. Pimeloyl-[acyl-carrier protein] => 8-Amino-7-oxononanoate. Pimeloyl-[acyl-carrier protein] + L-Alanine <=> 8-Amino-7-oxononanoate + Acyl-carrier protein + CO2 (R10124, EC 2.3.1.47). Catalysed by 8-amino-7-oxononanoate synthase: BN69_0789, BN69_2834.
2. New starting compound: Pimeloyl-CoA => 8-Amino-7-oxononanoate. Pimeloyl-CoA + L-Alanine <=> 8-Amino-7-oxononanoate + CoA + CO2 (R03210, EC 2.3.1.47). Catalysed by 8-amino-7-oxononanoate synthase: BN69_0789, BN69_2834.
3. 8-Amino-7-oxononanoate => 7,8-Diaminononanoate. S-Adenosyl-L-methionine + 8-Amino-7-oxononanoate <=> S-Adenosyl-4-methylthio-2-oxobutanoate + 7,8-Diaminononanoate (R03231, EC 2.6.1.62). Catalysed by adenosylmethionine---8-amino-7-oxononanoate aminotransferase: BN69_2836.
4. 7,8-Diaminononanoate => Dethiobiotin. ATP + 7,8-Diaminononanoate + CO2 <=> ADP + Orthophosphate + Dethiobiotin (R03182, EC 6.3.3.3). Catalysed by dethiobiotin synthetase: BN69_2835.
5. Dethiobiotin => Biotin. Dethiobiotin + Sulfur donor + 2 S-Adenosyl-L-methionine + 2 e- + 2 H+ <=> Biotin + 2 L-Methionine + 2 5'-Deoxyadenosine (R01078, EC 2.8.1.6). Catalysed by biotin synthase: BN69_1787.

Molybdenum cofactor biosynthesis, GTP => molybdenum cofactor (module M00880, complete in this genome)
1. GTP => (8S)-3',8-Cyclo-7,8-dihydroguanosine 5'-triphosphate. GTP + S-Adenosyl-L-methionine + Reduced acceptor <=> (8S)-3',8-Cyclo-7,8-dihydroguanosine 5'-triphosphate + 5'-Deoxyadenosine + L-Methionine + Acceptor (R09394, EC 4.1.99.22). Catalysed by GTP 3',8-cyclase: moaA (BN69_1394).
2. (8S)-3',8-Cyclo-7,8-dihydroguanosine 5'-triphosphate => Precursor Z. (8S)-3',8-Cyclo-7,8-dihydroguanosine 5'-triphosphate + H2O <=> Precursor Z + Diphosphate (R11372, EC 4.6.1.17). Catalysed by cyclic pyranopterin monophosphate synthase: moaC (BN69_3494).
3. Precursor Z => Molybdopterin. Precursor Z + 2 Thiocarboxy-[sulfur-carrier protein] <=> Molybdopterin + 2 Sulfur-carrier protein (R09395, EC 2.8.1.12). Catalysed by molybdopterin synthase catalytic subunit: BN69_0290.
4. Molybdopterin => Adenylated molybdopterin. ATP + Molybdopterin <=> Diphosphate + Adenylated molybdopterin (R09726, EC 2.7.7.75). Catalysed by molybdopterin adenylyltransferase: BN69_0313.
5. Adenylated molybdopterin => Molybdoenzyme molybdenum cofactor. Adenylated molybdopterin + Molybdate <=> Molybdoenzyme molybdenum cofactor + AMP + H2O (R09735, EC 2.10.1.1). Catalysed by molybdopterin molybdotransferase: BN69_3493.

Adenine ribonucleotide biosynthesis, IMP => ADP,ATP (module M00049, complete in this genome)
1. IMP => N6-(1,2-Dicarboxyethyl)-AMP. GTP + IMP + L-Aspartate <=> GDP + Orthophosphate + N6-(1,2-Dicarboxyethyl)-AMP (R01135, EC 6.3.4.4). Catalysed by adenylosuccinate synthase: purA (BN69_0570).
2. N6-(1,2-Dicarboxyethyl)-AMP => AMP. N6-(1,2-Dicarboxyethyl)-AMP <=> Fumarate + AMP (R01083, EC 4.3.2.2). Catalysed by adenylosuccinate lyase: BN69_0813.
3. AMP => ADP. ATP + AMP <=> 2 ADP (R00127, EC 2.7.4.3). Catalysed by adenylate kinase: adk (BN69_1258).
4. ADP => ATP. ATP + NDP <=> ADP + Nucleoside triphosphate (R00331, EC 2.7.4.6). Catalysed by nucleoside-diphosphate kinase: ndk.

C1-unit interconversion, prokaryotes (module M00140, complete in this genome)
1. Tetrahydrofolate => 5,10-Methylenetetrahydrofolate. 5,10-Methylenetetrahydrofolate + Glycine + H2O <=> Tetrahydrofolate + L-Serine (R00945, EC 2.1.2.1). Catalysed by glycine hydroxymethyltransferase: BN69_0473, BN69_3656.
2. 5,10-Methylenetetrahydrofolate <=> 5,10-Methenyltetrahydrofolate. 5,10-Methylenetetrahydrofolate + NADP+ <=> 5,10-Methenyltetrahydrofolate + NADPH (R01220, EC 1.5.1.5). Catalysed by methylenetetrahydrofolate/methylenetetrahydromethanopterin dehydrogenase (NADP+): BN69_1176.
3. 5,10-Methenyltetrahydrofolate <=> 10-Formyltetrahydrofolate. 5,10-Methenyltetrahydrofolate + H2O <=> 10-Formyltetrahydrofolate + H+ (R01655, EC 3.5.4.9). Catalysed by methenyltetrahydrofolate cyclohydrolase: BN69_1175.
4. 10-Formyltetrahydrofolate => Tetrahydrofolate. Tetrahydrofolate + Formate + ATP <=> ADP + Orthophosphate + 10-Formyltetrahydrofolate (R00943, EC 6.3.4.3). Catalysed by formate--tetrahydrofolate ligase: fhs (BN69_1179).

Lipoic acid biosynthesis, plants and bacteria, octanoyl-ACP => dihydrolipoyl-E2/H (module M00881, complete in this genome)
1. Octanoyl-[acp] => [Lipoyl-carrier protein E2]-N6-octanoyl-L-lysine. Octanoyl-[acp] + Lipoyl-carrier protein E2 <=> [Lipoyl-carrier protein E2]-N6-octanoyl-L-lysine + Acyl-carrier protein (R12427, EC 2.3.1.181). Catalysed by lipoyl(octanoyl) transferase: lipB (BN69_1786).
2. [Lipoyl-carrier protein E2]-N6-octanoyl-L-lysine => Enzyme N6-(dihydrolipoyl)lysine. [Lipoyl-carrier protein E2]-N6-octanoyl-L-lysine + [Fe-S] cluster scaffold protein carrying a [4Fe-4S]2+ cluster + 2 S-Adenosyl-L-methionine + 2 Reduced [2Fe-2S] ferredoxin + 8 H+ <=> Enzyme N6-(dihydrolipoyl)lysine + [Fe-S] cluster scaffold protein + 2 Hydrogen sulfide + 4 Fe2+ + 2 L-Methionine + 2 5'-Deoxyadenosine + 2 Oxidized [2Fe-2S] ferredoxin (R12423, EC 2.8.1.8). Catalysed by lipoyl synthase: BN69_0216.
3. From the substrate of step 1: Octanoyl-[acp] => [Glycine cleavage system H]-N6-octanoyl-L-lysine. Octanoyl-[acp] + Glycine cleavage system H <=> [Glycine cleavage system H]-N6-octanoyl-L-lysine + Acyl-carrier protein (R12428, EC 2.3.1.181). Catalysed by lipoyl(octanoyl) transferase: lipB.
4. [Glycine cleavage system H]-N6-octanoyl-L-lysine => Dihydrolipoylprotein. [Glycine cleavage system H]-N6-octanoyl-L-lysine + [Fe-S] cluster scaffold protein carrying a [4Fe-4S]2+ cluster + 2 S-Adenosyl-L-methionine + 2 Reduced [2Fe-2S] ferredoxin + 8 H+ <=> Dihydrolipoylprotein + [Fe-S] cluster scaffold protein + 2 Hydrogen sulfide + 4 Fe2+ + 2 L-Methionine + 2 5'-Deoxyadenosine + 2 Oxidized [2Fe-2S] ferredoxin (R12424, EC 2.8.1.8). Catalysed by lipoyl synthase: BN69_0216.

Glutathione biosynthesis, glutamate => glutathione (module M00118, complete in this genome)
1. L-Glutamate => gamma-L-Glutamyl-L-cysteine. ATP + L-Glutamate + L-Cysteine <=> ADP + Orthophosphate + gamma-L-Glutamyl-L-cysteine (R00894, EC 6.3.2.2). Catalysed by glutamate---cysteine ligase: BN69_0634.
2. gamma-L-Glutamyl-L-cysteine => Glutathione. ATP + gamma-L-Glutamyl-L-cysteine + Glycine <=> ADP + Orthophosphate + Glutathione (R00497, EC 6.3.2.3). Catalysed by glutathione synthase: BN69_3099.

Cobalamin biosynthesis, anaerobic, uroporphyrinogen III => sirohydrochlorin => cobyrinate a,c-diamide (module M00924, partly present)
1. Uroporphyrinogen III => Precorrin 2. 2 S-Adenosyl-L-methionine + Uroporphyrinogen III <=> 2 S-Adenosyl-L-homocysteine + Precorrin 2 (R03194, EC 2.1.1.107). Catalysed by uroporphyrin-III C-methyltransferase / precorrin-2 dehydrogenase / sirohydrochlorin ferrochelatase: BN69_0306.
2. Precorrin 2 => Sirohydrochlorin. Precorrin 2 + NAD+ <=> Sirohydrochlorin + NADH + H+ (R03947, EC 1.3.1.76). Catalysed by uroporphyrin-III C-methyltransferase / precorrin-2 dehydrogenase / sirohydrochlorin ferrochelatase: BN69_0306.
3. Sirohydrochlorin => Cobalt-sirohydrochlorin. Reaction R05807. No gene is listed for this step.
4. Cobalt-sirohydrochlorin => Cobalt-factor III. Cobalt-sirohydrochlorin + S-Adenosyl-L-methionine <=> Cobalt-factor III + S-Adenosyl-L-homocysteine (R05808, EC 2.1.1.151). Catalysed by precorrin-2/cobalt-factor-2 C20-methyltransferase: BN69_3119.
5. Cobalt-factor III => Cobalt-precorrin 4. S-Adenosyl-L-methionine + Cobalt-factor III + Reduced acceptor <=> S-Adenosyl-L-homocysteine + Cobalt-precorrin 4 + Acceptor (R11580, EC 2.1.1.272). Catalysed by precorrin-3B C17-methyltransferase / cobalt-factor III methyltransferase: BN69_3118.
6. Cobalt-precorrin 4 => Cobalt-precorrin 5A. Cobalt-precorrin 4 + S-Adenosyl-L-methionine <=> Cobalt-precorrin 5A + S-Adenosyl-L-homocysteine (R05810, EC 2.1.1.271). Catalysed by precorrin-4/cobalt-precorrin-4 C11-methyltransferase: BN69_3115.
7. Cobalt-precorrin 5A => Cobalt-precorrin 5B. Cobalt-precorrin 5A + H2O <=> Cobalt-precorrin 5B + Acetaldehyde (R07772, EC 3.7.1.12). Catalysed by cobalt-precorrin 5A hydrolase: BN69_3116.
8. Cobalt-precorrin 5B => Cobalt-precorrin 6. Cobalt-precorrin 5B + S-Adenosyl-L-methionine <=> Cobalt-precorrin 6 + S-Adenosyl-L-homocysteine (R07773, EC 2.1.1.195). Catalysed by cobalt-precorrin-5B (C1)-methyltransferase: cbiD (BN69_2990).
9. Cobalt-precorrin 6 => Cobalt-dihydro-precorrin 6. Cobalt-precorrin 6 + NADH + H+ <=> Cobalt-dihydro-precorrin 6 + NAD+ (R05812, EC 1.3.1.106). Catalysed by precorrin-6A/cobalt-precorrin-6A reductase: BN69_2841.
10. Cobalt-dihydro-precorrin 6 => Cobalt-precorrin 7. Cobalt-dihydro-precorrin 6 + S-Adenosyl-L-methionine <=> Cobalt-precorrin 7 + S-Adenosyl-L-homocysteine + CO2 (R07774, EC 2.1.1.196). Catalysed by precorrin-6B C5,15-methyltransferase / cobalt-precorrin-6B C5,C15-methyltransferase: BN69_3117.
11. Cobalt-precorrin 7 => Cobalt-precorrin 8. Cobalt-precorrin 7 + S-Adenosyl-L-methionine <=> Cobalt-precorrin 8 + S-Adenosyl-L-homocysteine (R07775, EC 2.1.1.289). Catalysed by precorrin-6B C5,15-methyltransferase / cobalt-precorrin-6B C5,C15-methyltransferase: BN69_3117.
12. Cobalt-precorrin 8 <=> Cobyrinate (R05814, EC 5.4.99.60). Catalysed by precorrin-8X/cobalt-precorrin-8 methylmutase: BN69_3120.
13. Cobyrinate => Cob(II)yrinate a,c diamide. Cobyrinate + 2 L-Glutamine + 2 ATP + 2 H2O <=> Cob(II)yrinate a,c diamide + 2 L-Glutamate + 2 ADP + 2 Orthophosphate (R05815, EC 6.3.5.11). Catalysed by cobyrinic acid a,c-diamide synthase: BN69_3114.

Cobalamin biosynthesis, aerobic, uroporphyrinogen III => precorrin 2 => cobyrinate a,c-diamide (module M00925, partly present)
1. Uroporphyrinogen III => Precorrin 2. Reaction R03194 (BN69_0306), as in step 1 of module M00924.
2. Precorrin 2 => Precorrin 3A. S-Adenosyl-L-methionine + Precorrin 2 <=> S-Adenosyl-L-homocysteine + Precorrin 3A + H+ (R03948, EC 2.1.1.130). Catalysed by precorrin-2/cobalt-factor-2 C20-methyltransferase: BN69_3119.
3. Precorrin 3A => Precorrin 3B. Precorrin 3A + Oxygen + NADH + H+ <=> Precorrin 3B + NAD+ + H2O (R05217, EC 1.14.13.83). Catalysed by precorrin-3B synthase: BN69_3121.
4. Precorrin 3B => Precorrin 4. S-Adenosyl-L-methionine + Precorrin 3B <=> S-Adenosyl-L-homocysteine + Precorrin 4 (R05180, EC 2.1.1.131). Catalysed by precorrin-3B C17-methyltransferase / cobalt-factor III methyltransferase: BN69_3118.
5. Precorrin 4 => Precorrin 5. S-Adenosyl-L-methionine + Precorrin 4 <=> S-Adenosyl-L-homocysteine + Precorrin 5 (R05181, EC 2.1.1.133). Catalysed by precorrin-4/cobalt-precorrin-4 C11-methyltransferase: BN69_3115.
6. Precorrin 5 => Precorrin 6X. Reaction R05219. No gene is listed for this step.
7. Precorrin 6X => Precorrin 6Y. Precorrin 6Y + NADP+ <=> Precorrin 6X + NADPH + H+ (R05150, EC 1.3.1.54). Catalysed by precorrin-6A/cobalt-precorrin-6A reductase: BN69_2841.
8. Precorrin 6Y => Precorrin 8X. 2 S-Adenosyl-L-methionine + Precorrin 6Y <=> 2 S-Adenosyl-L-homocysteine + Precorrin 8X + CO2 (R05149, EC 2.1.1.132). Catalysed by precorrin-6B C5,15-methyltransferase / cobalt-precorrin-6B C5,C15-methyltransferase: BN69_3117.
9. Precorrin 8X <=> Hydrogenobyrinate (R05177, EC 5.4.99.61). Catalysed by precorrin-8X/cobalt-precorrin-8 methylmutase: BN69_3120.
10. Hydrogenobyrinate => Hydrogenobyrinate a,c diamide. Hydrogenobyrinate + 2 L-Glutamine + 2 ATP + 2 H2O <=> Hydrogenobyrinate a,c diamide + 2 Orthophosphate + 2 L-Glutamate + 2 ADP (R05224, EC 6.3.5.9). Catalysed by cobyrinic acid a,c-diamide synthase: BN69_3114.
11. Hydrogenobyrinate a,c diamide => Cob(II)yrinate a,c diamide. Hydrogenobyrinate a,c diamide + Cobalt ion + ATP + H2O <=> Cob(II)yrinate a,c diamide + Orthophosphate + ADP + H+ (R05227, EC 6.6.1.2). Catalysed by cobaltochelatase CobN: BN69_3122; cobaltochelatase CobS: BN69_1374; cobaltochelatase CobT: BN69_1371.

Cobalamin biosynthesis, cobyrinate a,c-diamide => cobalamin (module M00122, partly present)
1. Cob(II)yrinate a,c diamide => Adenosyl cobyrinate a,c diamide. 2 ATP + 2 Cob(II)yrinate a,c diamide + [Reduced NADPH---hemoprotein reductase] <=> 2 Triphosphate + 2 Adenosyl cobyrinate a,c diamide + [Oxidized NADPH---hemoprotein reductase] (R12184, EC 2.5.1.17). Catalysed by cob(I)alamin adenosyltransferase: BN69_2222; cob(I)alamin adenosyltransferase: BN69_3127.
2. Adenosyl cobyrinate a,c diamide => Adenosyl cobyrinate hexaamide. Adenosyl cobyrinate a,c diamide + 4 L-Glutamine + 4 ATP + 4 H2O <=> Adenosyl cobyrinate hexaamide + 4 L-Glutamate + 4 Orthophosphate + 4 ADP (R05225, EC 6.3.5.10). Catalysed by adenosylcobyric acid synthase: cobQ (BN69_2842).
3. Adenosyl cobyrinate hexaamide => Adenosyl cobinamide. ATP + Adenosyl cobyrinate hexaamide + (R)-1-Aminopropan-2-ol <=> ADP + Orthophosphate + Adenosyl cobinamide (R07302, EC 6.3.1.10). Catalysed by cobalamin biosynthesis protein CobC: BN69_2843; adenosylcobinamide-phosphate synthase: BN69_2988.
4. Adenosyl cobinamide => Adenosyl cobinamide phosphate. Adenosyl cobinamide + ATP <=> Adenosyl cobinamide phosphate + ADP (R05221, EC 2.7.1.156). Catalysed by adenosylcobinamide kinase / adenosylcobinamide-phosphate guanylyltransferase: BN69_2991. Alternatively: Adenosyl cobinamide + GTP <=> Adenosyl cobinamide phosphate + GDP (R06558, EC 2.7.1.156). Catalysed by adenosylcobinamide kinase / adenosylcobinamide-phosphate guanylyltransferase: BN69_2991.
  Alternative to steps 3-4: Adenosyl cobyrinate hexaamide => Adenosyl cobinamide phosphate. Adenosyl cobyrinate hexaamide + D-1-Aminopropan-2-ol O-phosphate + ATP <=> Adenosyl cobinamide phosphate + ADP + Orthophosphate (R06529, EC 6.3.1.10). Catalysed by cobalamin biosynthesis protein CobC: BN69_2843; adenosylcobinamide-phosphate synthase: BN69_2988.
5. Adenosyl cobinamide phosphate => Adenosine-GDP-cobinamide. Adenosyl cobinamide phosphate + GTP <=> Adenosine-GDP-cobinamide + Diphosphate (R05222, EC 2.7.7.62). Catalysed by adenosylcobinamide kinase / adenosylcobinamide-phosphate guanylyltransferase: BN69_2991.
6. New starting compound: Dimethylbenzimidazole => N1-(5-Phospho-alpha-D-ribosyl)-5,6-dimethylbenzimidazole. Nicotinate D-ribonucleotide + Dimethylbenzimidazole <=> Nicotinate + N1-(5-Phospho-alpha-D-ribosyl)-5,6-dimethylbenzimidazole + H+ (R04148, EC 2.4.2.21). Catalysed by nicotinate-nucleotide--dimethylbenzimidazole phosphoribosyltransferase: cobT (BN69_0560).
7. N1-(5-Phospho-alpha-D-ribosyl)-5,6-dimethylbenzimidazole => alpha-Ribazole. Reaction R04594. No gene is listed for this step.
8. Adenosine-GDP-cobinamide + alpha-Ribazole => Cobamide coenzyme. Cobamide coenzyme + GMP <=> Adenosine-GDP-cobinamide + alpha-Ribazole (R05223, EC 2.7.8.26). Catalysed by adenosylcobinamide-GDP ribazoletransferase: cobS (BN69_3459).

Riboflavin biosynthesis, plants and bacteria, GTP => riboflavin/FMN/FAD (module M00125, partly present)
1. GTP => 2,5-Diamino-6-(5-phospho-D-ribosylamino)pyrimidin-4(3H)-one. GTP + 4 H2O <=> Formate + 2,5-Diamino-6-(5-phospho-D-ribosylamino)pyrimidin-4(3H)-one + 2 Orthophosphate (R00425, EC 3.5.4.25). Catalysed by 3,4-dihydroxy 2-butanone 4-phosphate synthase / GTP cyclohydrolase II: BN69_2960.
2. 2,5-Diamino-6-(5-phospho-D-ribosylamino)pyrimidin-4(3H)-one => 5-Amino-6-(5'-phosphoribosylamino)uracil. 2,5-Diamino-6-(5-phospho-D-ribosylamino)pyrimidin-4(3H)-one + H2O <=> 5-Amino-6-(5'-phosphoribosylamino)uracil + Ammonia (R03459, EC 3.5.4.26). Catalysed by diaminohydroxyphosphoribosylaminopyrimidine deaminase / 5-amino-6-(5-phosphoribosylamino)uracil reductase: BN69_0471.
3. 5-Amino-6-(5'-phosphoribosylamino)uracil => 5-Amino-6-(5'-phospho-D-ribitylamino)uracil. 5-Amino-6-(5'-phospho-D-ribitylamino)uracil + NADP+ <=> 5-Amino-6-(5'-phosphoribosylamino)uracil + NADPH + H+ (R03458, EC 1.1.1.193). Catalysed by diaminohydroxyphosphoribosylaminopyrimidine deaminase / 5-amino-6-(5-phosphoribosylamino)uracil reductase: BN69_0471.
4. 5-Amino-6-(5'-phospho-D-ribitylamino)uracil => 5-Amino-6-(1-D-ribitylamino)uracil. Reaction R07280. No gene is listed for this step.
5. New starting compound: D-Ribulose 5-phosphate => L-3,4-Dihydroxybutan-2-one 4-phosphate. D-Ribulose 5-phosphate <=> L-3,4-Dihydroxybutan-2-one 4-phosphate + Formate (R07281, EC 4.1.99.12). Catalysed by 3,4-dihydroxy 2-butanone 4-phosphate synthase / GTP cyclohydrolase II: BN69_2960.
6. 5-Amino-6-(1-D-ribitylamino)uracil + L-3,4-Dihydroxybutan-2-one 4-phosphate => 6,7-Dimethyl-8-(D-ribityl)lumazine. 5-Amino-6-(1-D-ribitylamino)uracil + L-3,4-Dihydroxybutan-2-one 4-phosphate <=> 6,7-Dimethyl-8-(D-ribityl)lumazine + 2 H2O + Orthophosphate (R04457, EC 2.5.1.78). Catalysed by 6,7-dimethyl-8-ribityllumazine synthase: ribH (BN69_0469).
7. 6,7-Dimethyl-8-(D-ribityl)lumazine => Riboflavin. 2 6,7-Dimethyl-8-(D-ribityl)lumazine <=> Riboflavin + 5-Amino-6-(1-D-ribitylamino)uracil (R00066, EC 2.5.1.9). Catalysed by riboflavin synthase: BN69_0470.
8. Riboflavin => FMN. ATP + Riboflavin <=> ADP + FMN (R00549, EC 2.7.1.26). Catalysed by riboflavin kinase / FMN adenylyltransferase: BN69_2148.
9. FMN => FAD. ATP + FMN <=> Diphosphate + FAD (R00161, EC 2.7.7.2). Catalysed by riboflavin kinase / FMN adenylyltransferase: BN69_2148.

Heme biosynthesis, plants and bacteria, glutamate => heme (module M00121, partly present)
1. L-Glutamate => L-Glutamyl-tRNA(Glu). tRNA(Glu) + L-Glutamate + ATP <=> L-Glutamyl-tRNA(Glu) + Diphosphate + AMP (R05578, EC 6.1.1.17). Catalysed by glutamyl-tRNA synthetase: gltX1 (BN69_0036), gltX2 (BN69_1201).
2. L-Glutamyl-tRNA(Glu) => (S)-4-Amino-5-oxopentanoate. Reaction R04109. No gene is listed for this step.
3. (S)-4-Amino-5-oxopentanoate => 5-Aminolevulinate. Reaction R02272. No gene is listed for this step.
4. 5-Aminolevulinate => Porphobilinogen. 2 5-Aminolevulinate <=> Porphobilinogen + 2 H2O (R00036, EC 4.2.1.24). Catalysed by porphobilinogen synthase: BN69_3562.
5. Porphobilinogen => Hydroxymethylbilane. 4 Porphobilinogen + H2O <=> Hydroxymethylbilane + 4 Ammonia (R00084, EC 2.5.1.61). Catalysed by hydroxymethylbilane synthase: BN69_0304.
6. Hydroxymethylbilane => Uroporphyrinogen III. Reaction R03165. No gene is listed for this step.
7. Uroporphyrinogen III => Coproporphyrinogen III. Uroporphyrinogen III <=> Coproporphyrinogen III + 4 CO2 (R03197, EC 4.1.1.37). Catalysed by uroporphyrinogen decarboxylase: hemE (BN69_2163).
8. Coproporphyrinogen III => Protoporphyrinogen IX. Coproporphyrinogen III + Oxygen <=> Protoporphyrinogen IX + 2 CO2 + 2 H2O (R03220, EC 1.3.3.3). Catalysed by coproporphyrinogen III oxidase: hemF (BN69_0094). Alternatively: Coproporphyrinogen III + 2 S-Adenosyl-L-methionine <=> Protoporphyrinogen IX + 2 CO2 + 2 L-Methionine + 2 5'-Deoxyadenosine (R06895, EC 1.3.98.3). Catalysed by oxygen-independent coproporphyrinogen III oxidase: BN69_0548.
9. Protoporphyrinogen IX => Protoporphyrin. Protoporphyrinogen IX + 3 Acceptor <=> Protoporphyrin + 3 Reduced acceptor (R12605, EC 1.3.99.-). Catalysed by protoporphyrinogen IX oxidase: BN69_1187, BN69_2164.
10. Protoporphyrin => Heme. Protoporphyrin + Fe2+ <=> Heme + 2 H+ (R00310, EC 4.98.1.1). Catalysed by protoporphyrin/coproporphyrin ferrochelatase: hemH (BN69_1301).
